# Cardiolipin Biosynthesis CL(i-15:0/17:0/19:0/20:0) (SMP0237644, PW239390)

Organism: Homo sapiens
Category: Metabolite Pathway / Metabolic

## Reactions among these elements
1. Dihydroxyacetone phosphate + NADH => Glycerol 3-phosphate + NAD; enzyme: Glycerol-3-phosphate dehydrogenase [NAD(+)], cytoplasmic (GPD1)
2. Isopentadecanoyl-CoA + Glycerol 3-phosphate => Coenzyme A + LysoPA(i-15:0/0:0); enzyme: Glycerol-3-phosphate acyltransferase

## Proteins
Glycerol-3-phosphate dehydrogenase [NAD(+)], cytoplasmic (GPD1, P21695); 1-Acyl-sn-glycerol-3-phosphate acyltransferase epsilon (AGPAT5, Q9NUQ2); Phosphatidate cytidylyltransferase 2 (CDS2, O95674); CDP-diacylglycerol--glycerol-3-phosphate 3-phosphatidyltransferase, mitochondrial (PGS1, Q32NB8); Phosphatidylglycerophosphatase and protein-tyrosine phosphatase 1 (PTPMT1, Q8WUK0); Cardiolipin synthase (CRLS1, Q9UJA2); Glycerol-3-phosphate acyltransferase

## Genes in the diagram
GPAM

## Metabolites
Coenzyme A; Cytidine monophosphate; Cytidine triphosphate; Dihydroxyacetone phosphate; Glycerol 3-phosphate; Heptadecanoyl-CoA; Hydrogen Ion; Isopentadecanoyl-CoA; LysoPA(i-15:0/0:0); NAD; NADH; PG(16:0/16:0); Phosphate; Pyrophosphate; Water

## Summary
Cardiolipin (CL) is an important component of the inner mitochondrial membrane where it constitutes about 20% of the total lipid composition. It is essential for the optimal function of numerous enzymes that are involved in mitochondrial energy metabolism (Wikipedia). Cardiolipin biosynthesis occurs mainly in the mitochondria, but there also exists an alternative synthesis route for CDP-diacylglycerol that takes place in the endoplasmic reticulum. This second route may supplement this pathway. All membrane-localized enzymes are coloured dark green in the image. First, dihydroxyacetone phosphate (or glycerone phosphate) from glycolysis is used by the cytosolic enzyme glycerol-3-phosphate dehydrogenase [NAD(+)] to synthesize sn-glycerol 3-phosphate. Second, the mitochondrial outer membrane enzyme glycerol-3-phosphate acyltransferase esterifies an acyl-group to the sn-1 position of sn-glycerol 3-phosphate to form 1-acyl-sn-glycerol 3-phosphate (lysophosphatidic acid or LPA). Third, the enzyme 1-acyl-sn-glycerol-3-phosphate acyltransferase converts LPA into phosphatidic acid (PA or 1,2-diacyl-sn-glycerol 3-phosphate) by esterifying an acyl-group to the sn-2 position of the glycerol backbone. PA is then transferred to the inner mitochondrial membrane to continue cardiolipin synthesis. Fourth, magnesium-dependent phosphatidate cytidylyltransferase catalyzes the conversion of PA into CDP-diacylglycerol. Fifth, CDP-diacylglycerol--glycerol-3-phosphate 3-phosphatidyltransferase synthesizes phosphatidylglycerophosphate (PGP). Sixth, phosphatidylglycerophosphatase and protein-tyrosine phosphatase dephosphorylates PGP to form phosphatidylglycerol (PG). Last, cardiolipin synthase catalyzes the synthesis of cardiolipin by transferring a phosphatidyl group from a second CDP-diacylglycerol to PG. It requires a divalent metal cation cofactor.

## References
PMID 16678169, PMID 21173190, PMID 22409430, PMID 18238778, PMID 16460752, PMID 24549054, PMID 7772607, PMID 14702039, PMID 17974005